SRR9205879.asm1 (Gibbons-Lab/2021_microbiome_course_data): Fatty Acid Degradation
Organism: an organism or community that the file does not name
5 reactions and 8 genes.
The model file names no subsystems; reactions are grouped by the subsystem or pathway that their identifiers have in BiGG, VMH, KEGG or MetaCyc, so a group may be only a fragment of its pathway.

1. Acyl-CoA dehydrogenase (butanoyl-CoA) (ACOAD1), EC 1.3.1.44, 1.3.1.9, 1.3.99.2
   Crotonoyl-CoA + H+ + NADH → Butanoyl-CoA + NAD+  (cytosol)
   Genes: k141_45_28
   KEGG R01171; MetaNetX MNXR95305

2. Acyl-CoA dehydrogenase (hexanoyl-CoA) (ACOAD2), EC 1.3.1.44
   H+ + Trans-Hex-2-enoyl-CoA + NADH ⇌ Hexanoyl-CoA (n-C6:0CoA) + NAD+  (cytosol)
   Genes: k141_45_28
   MetaNetX MNXR95308

3. Acyl-CoA dehydrogenase (octanoyl-CoA) (ACOAD3), EC 1.3.99.3
   NAD+ + Octanoyl-CoA (n-C8:0CoA) ⇌ H+ + NADH + Trans-Oct-2-enoyl-CoA  (cytosol)
   Genes: k141_45_28
   MetaNetX MNXR95310

4. Fatty acid  CoA ligase  tetradecanoate (FACOAL140)
   ATP + CoA + Tetradecanoate (n-C14:0) → AMP + Diphosphate + Tetradecanoyl-CoA (n-C14:0CoA)  (cytosol)
   Genes: k141_10_43 or k141_13_51 or k141_14_305 or k141_38_46 or k141_39_16 or k141_49_515 or k141_64_15
   MetaNetX MNXR99145

5. Acyl-CoA dehydrogenase (tetradecanoyl-CoA) (ACOAD6), EC 1.3.99.3
   NAD+ + Tetradecanoyl-CoA (n-C14:0CoA) ⇌ H+ + NADH + Trans-Tetradec-2-enoyl-CoA  (cytosol)
   Genes: k141_45_28
   MetaNetX MNXR95315

Genes: k141_45_28, k141_10_43, k141_13_51, k141_14_305, k141_38_46, k141_39_16, k141_49_515, k141_64_15